Cardiolipin Biosynthesis CL(18:1(11Z)/18:3(9Z,12Z,15Z)/18:3(9Z,12Z,15Z)/20:4(8Z,11Z,14Z,17Z)) (SMP0099635, PW100658)

Organism: Drosophila melanogaster
Category: Metabolic

Reactions and transport:
1. NADH + Dihydroxyacetone phosphate + Hydrogen Ion => NAD + Glycerol 3-phosphate; catalysed by Glycerol-3-phosphate dehydrogenase [NAD(+)], cytoplasmic (Gpdh)
2. Glycerol 3-phosphate + cis-Vaccenoyl-CoA => Coenzyme A + LPA(18:1(11Z)/0:0); catalysed by BcDNA.GH07066 (mino)
3. alpha-Linolenoyl-CoA + LPA(18:1(11Z)/0:0) => Coenzyme A + PA(18:1(11Z)/18:3(9Z,12Z,15Z)); catalysed by 1-acyl-sn-glycerol-3-phosphate acyltransferase (Agpat1)
4. Transport: PA(18:1(11Z)/18:3(9Z,12Z,15Z)) [Mitochondrial Outer Membrane] => PA(18:1(11Z)/18:3(9Z,12Z,15Z)) [Mitochondrial Inner Membrane]
5. Cytidine triphosphate + PA(18:1(11Z)/18:3(9Z,12Z,15Z)) => CDP-DG(18:1(11Z)/18:3(9Z,12Z,15Z)) + Pyrophosphate; catalysed by Phosphatidate cytidylyltransferase (CdsA-RA); EC 2.7.7.41
6. CDP-DG(18:1(11Z)/18:3(9Z,12Z,15Z)) + Glycerol 3-phosphate => Cytidine monophosphate + PGP(18:1(11Z)/18:3(9Z,12Z,15Z)); catalysed by CDP-diacylglycerol--glycerol-3-phosphate 3-phosphatidyltransferase (PL D); EC 2.7.8.5
7. Water + PGP(18:1(11Z)/18:3(9Z,12Z,15Z)) => PG(18:1(11Z)/18:3(9Z,12Z,15Z)) + Phosphate; catalysed by Phosphatidylglycerophosphatase and protein-tyrosine phosphatase 1 (PTPMT1)
8. CDP-DG(18:3(9Z,12Z,15Z)/20:4(8Z,11Z,14Z,17Z)) + PG(18:1(11Z)/18:3(9Z,12Z,15Z)) => Cytidine monophosphate + CL(18:1(11Z)/18:3(9Z,12Z,15Z)/18:3(9Z,12Z,15Z)/20:4(8Z,11Z,14Z,17Z)); catalysed by Probable cardiolipin synthase (CMP-forming) (CLS)

Linked pathways:
Glycolysis via Dihydroxyacetone phosphate

Proteins:
Phosphatidate cytidylyltransferase (CdsA-RA, B6IDT4); BcDNA.GH07066 (mino, Q9Y137); 1-acyl-sn-glycerol-3-phosphate acyltransferase (Agpat1, Q9VYJ4); Glycerol-3-phosphate dehydrogenase [NAD(+)], cytoplasmic (Gpdh, Q9VML0); CDP-diacylglycerol--glycerol-3-phosphate 3-phosphatidyltransferase (PL D, Q9VE36); Phosphatidylglycerophosphatase and protein-tyrosine phosphatase 1 (PTPMT1, Q9VCI6); Probable cardiolipin synthase (CMP-forming) (CLS, Q9VBN4)

Metabolites:
CDP-DG(18:1(11Z)/18:3(9Z,12Z,15Z)); CDP-DG(18:3(9Z,12Z,15Z)/20:4(8Z,11Z,14Z,17Z)); CL(18:1(11Z)/18:3(9Z,12Z,15Z)/18:3(9Z,12Z,15Z)/20:4(8Z,11Z,14Z,17Z)); Coenzyme A; Cytidine monophosphate; Cytidine triphosphate; Dihydroxyacetone phosphate; Glycerol 3-phosphate; Hydrogen Ion; LPA(18:1(11Z)/0:0); NAD; NADH; PA(18:1(11Z)/18:3(9Z,12Z,15Z)); PG(18:1(11Z)/18:3(9Z,12Z,15Z)); PGP(18:1(11Z)/18:3(9Z,12Z,15Z)); Phosphate; Pyrophosphate; Water; alpha-Linolenoyl-CoA; cis-Vaccenoyl-CoA

Summary:
Cardiolipin (CL) is an important component of the inner mitochondrial membrane where it constitutes about 20% of the total lipid composition. It is essential for the optimal function of numerous enzymes that are involved in mitochondrial energy metabolism (Wikipedia). Cardiolipin biosynthesis occurs mainly in the mitochondria, but there also exists an alternative synthesis route for CDP-diacylglycerol that takes place in the endoplasmic reticulum. This second route may supplement this pathway. All membrane-localized enzymes are coloured dark green in the image. First, dihydroxyacetone phosphate (or glycerone phosphate) from glycolysis is used by the cytosolic enzyme glycerol-3-phosphate dehydrogenase [NAD(+)] to synthesize sn-glycerol 3-phosphate. Second, the mitochondrial outer membrane enzyme glycerol-3-phosphate acyltransferase esterifies an acyl-group to the sn-1 position of sn-glycerol 3-phosphate to form 1-acyl-sn-glycerol 3-phosphate (lysophosphatidic acid or LPA). Third, the enzyme 1-acyl-sn-glycerol-3-phosphate acyltransferase converts LPA into phosphatidic acid (PA or 1,2-diacyl-sn-glycerol 3-phosphate) by esterifying an acyl-group to the sn-2 position of the glycerol backbone. PA is then transferred to the inner mitochondrial membrane to continue cardiolipin synthesis. Fourth, magnesium-dependent phosphatidate cytidylyltransferase catalyzes the conversion of PA into CDP-diacylglycerol. Fifth, CDP-diacylglycerol--glycerol-3-phosphate 3-phosphatidyltransferase synthesizes phosphatidylglycerophosphate (PGP). Sixth, phosphatidylglycerophosphatase and protein-tyrosine phosphatase dephosphorylates PGP to form phosphatidylglycerol (PG). Last, cardiolipin synthase catalyzes the synthesis of cardiolipin by transferring a phosphatidyl group from a second CDP-diacylglycerol to PG. It requires a divalent metal cation cofactor.